Selenocompound metabolism in Pseudomonas putida ND6
Subsystem of Path2Models BMID000000142059, a genome-scale metabolic model of Pseudomonas putida ND6. It holds 8 reactions and 10 genes.
The model assigns no subsystems; reactions are grouped by the KEGG pathway of their KEGG reaction, so a group may be only a fragment of its pathway. Arrows are two-way because the pipeline did not curate directions.

- 2 H(+) + 3 H2O + 3 NADP(+) + hydrogen selenide <=> 5 H(+) + selenous acid + 3 NADPH in the intracellular. Hydrogen selenide:NADP+ oxidoreductase (EC 1.8.1.2, 1.8.1.9), encoded by YSA_06637. KEGG R03596.
- H2O + ATP + hydrogen selenide <=> H(+) + selenophosphate + AMP + phosphate in the intracellular. ATP:selenide, water phosphotransferase (EC 2.7.9.3), encoded by YSA_06725. KEGG R03595.
- H(+) + phosphate + L-selenocysteinyl-tRNA(Sec) <=> selenophosphate + L-seryl-tRNA(Sec) in the intracellular. selenophosphate:L-seryl-tRNASec selenium transferase (EC 2.9.1.1), encoded by YSA_06005. KEGG R08219.
- NH4(+) + 2-oxobutanoate + methylselenol <=> L-selenomethionine + H2O in the intracellular. Selenomethionine methanethiol-lyase (deaminating) (EC 4.4.1.1, 4.4.1.11), encoded by YSA_03044. KEGG R04770.
- diphosphate(3-) + AMP + Sem-tRNA(Met) <=> L-selenomethionine + ATP + tRNA(Met) in the intracellular. Selenomethionine:tRNAMet ligase (AMP-forming) (EC 6.1.1.10), encoded by YSA_07273. KEGG R04773.
- 5 H(+) + L-selenomethionine + tetrahydropteroyltri-L-glutamate(4-) <=> 5 H(+) + selenohomocysteine + 5-methyltetrahydropteroyltri-L-glutamate(4-) in the intracellular. 5-methyltetrahydropteroyltri-L-glutamate:L-selenohomocysteine Se-methyltransferase (EC 2.1.1.13, 2.1.1.14), encoded by YSA_01079 or YSA_03213 or YSA_09702. KEGG R09365.
- 2 H(+) + selenic acid + ATP <=> 2 H(+) + diphosphate(3-) + adenosine 5'-phosphoselenate in the intracellular. ATP:selenate adenylyltransferase (EC 2.7.7.4), encoded by YSA_03056 or YSA_03057. KEGG R04929.
- 2 H2O + 2 NADP(+) + methylselenol <=> 2 H(+) + Methylselenic acid + 2 NADPH in the intracellular. methaneselenol:NADP+ oxidoreductase (EC 1.8.1.9), encoded by YSA_06637. KEGG R09372.